beta-Alanine metabolism in Bacillus tuaregi
Subsystem of 1816695.3 (emmamglass/ProbioticsAndWomensHealth), a genome-scale metabolic model of Bacillus tuaregi. It holds 7 reactions and 9 genes.
The model file names no subsystems; reactions are grouped by the subsystem or pathway that their identifiers have in BiGG, VMH, KEGG or MetaCyc, so a group may be only a fragment of its pathway.
The model names genes by KEGG entries, such as sme:SMa0151. These are probably homologs, not this organism's own genes.

1. Malonyl-CoA Decarboxylase (rxn32740_c), EC 4.1.1.9
   Malonyl-CoA + H+ => CO2 + Acetyl-CoA  (cytosol)
   Genes: sme:SMa0151

2. 3-Hydroxypropionyl-CoA hydro-lyase (rxn32064_c), EC 4.2.1.116, 4.2.1.17
   3-Hydroxypropanoyl-CoA <=> H2O + Acrylyl-CoA  (cytosol)
   Genes: dex:HWD60_13890

3. Propanoyl-Coa:(Acceptor) 2,3-Oxidoreductase (rxn32155_c), EC 1.3.99.3
   Acrylyl-CoA + FADH2 => FAD + Propionyl-CoA  (cytosol)
   Genes: bkw:BkAM31D_08460 or btk:BT9727_2327

4. 3-aminopropanal:NAD+ oxidoreductase (rxn31895_c), EC 1.2.1.-, 1.2.1.19, 1.2.1.3
   3-Aminopropanal + H2O + NAD <=> beta-Alanine + NADH + 2 H+  (cytosol)
   Genes: bon:A361_12885

5. 3-Aminopropanoate:2-oxoglutarate aminotransferase (rxn28267_c), EC 2.6.1.19, 2.6.1.55
   2-Oxoglutarate + beta-Alanine <=> 3-Oxopropanoate + L-Glutamate  (cytosol)
   Genes: bon:A361_18685 or nmk:CHR53_04680

6. Pantoate:Beta-Alanine Ligase (Amp-Forming) (rxn35352_c), EC 6.3.2.1
   ATP + beta-Alanine + Pantoate => PPi + AMP + 2 H+ + PAN  (cytosol)
   Genes: acit:HPK19_03025

7. L-Aspartate 1-Carboxy-Lyase (Beta-Alanine-Forming) (rxn00346_c), EC 4.1.1.11, 4.1.1.15
   L-Aspartate + H+ => beta-Alanine + CO2  (cytosol)
   Genes: nmk:CHR53_18710